GCA_000024945.1 (dienerlab/2026_strain_course): L-isoleucine degradation I
Organism: an organism or community that the file does not name
3 reactions and 1 gene.

1. L-Leucine:2-oxoglutarate aminotransferase (rxn00806_c0), EC 2.6.1.42
   2-Oxoglutarate + L-Leucine <-> L-Glutamate + 4MOP  (cytosol)
   Genes: CP001820_1_746

2. L-Valine:2-oxoglutarate aminotransferase (rxn00903_c0), EC 2.6.1.42
   2-Oxoglutarate + L-Valine <-> L-Glutamate + 3-Methyl-2-oxobutanoate  (cytosol)
   Genes: CP001820_1_746

3. L-Isoleucine:2-oxoglutarate aminotransferase (rxn01575_c0), EC 2.6.1.42
   2-Oxoglutarate + L-Isoleucine <-> L-Glutamate + 3MOP  (cytosol)
   Genes: CP001820_1_746